Serinicoccus-marinus (paromita98/RECONSTRUCTION-OF-GENOME-SCALE-METABOLIC-MODEL): Spodoptera littoralis pheromone biosynthesis
Organism: Serinicoccus marinus
35 reactions and 4 genes.

reaction | equation | compartment | EC | gene rule | PMID
3-Hydroxypropionyl-CoA hydro-lyase | 3-Hydroxypropanoyl-CoA <=> H2O + Acrylyl-CoA | cytosol | 4.2.1.17 | - | -
myristoyl-CoA:acetylCoA C-myristoyltransferase | Acetyl-CoA + Myristoyl-CoA <=> CoA + 3-Oxopalmitoyl-CoA | cytosol | 2.3.1.9, 2.3.1.16 | NZ_CP043808_1_2551709_2550459 or NZ_CP043808_1_568861_567644 | -
(S)-3-Hydroxyhexadecanoyl-CoA:NAD+ oxidoreductase | NAD + (S)-3-Hydroxyhexadecanoyl-CoA <=> H+ + NADH + 3-Oxopalmitoyl-CoA | cytosol | 1.1.1.211 | NZ_CP043808_1_235633_234791 or NZ_CP043808_1_659720_661366 | -
3-Hydroxyisopentyl-CoA hydro-lyase | 3-Hydroxyisovaleryl-CoA <=> H2O + H+ + Dimethylacryloyl-CoA | cytosol | 4.2.1.17 | - | -
(S)-3-Hydroxydodecanoyl-CoA hydro-lyase | (S)-3-Hydroxydodecanoyl-CoA <=> H2O + (2E)-Dodecenoyl-CoA | cytosol | 4.2.1.17 | - | -
(2S,3S)-3-Hydroxy-2-methylbutanoyl-CoA hydro-liase | 2-methyl-3-hydroxy-butyryl-CoA <=> H2O + Tiglyl-CoA | cytosol | 4.2.1.17 | - | -
Enoyl-CoA-hydratase-1 | H2O + H+ + Tiglyl-CoA <=> 3-Hydroxy-2-methyl-butyryl-CoA | cytosol | 4.2.1.17 | - | -
(S)-3-Hydroxyisobutyryl-CoA hydro-lyase | H2O + Methacrylyl-CoA <=> (S)-3-Hydroxyisobutyryl-CoA | cytosol | 4.2.1.17 | - | -
(S)-3-Hydroxyhexadecanoyl-CoA hydro-lyase | (S)-3-Hydroxyhexadecanoyl-CoA <=> H2O + (2E)-Hexadecenoyl-CoA | cytosol | 4.2.1.17 | - | -
(S)-3-Hydroxydodecanoyl-CoA:NAD+ oxidoreductase | NAD + (S)-3-Hydroxydodecanoyl-CoA <=> H+ + NADH + 3-Oxododecanoyl-CoA | cytosol | 1.1.1.211 | NZ_CP043808_1_235633_234791 or NZ_CP043808_1_659720_661366 | -
(S)-Hydroxydecanoyl-CoA:NAD+ oxidoreductase | NAD + (S)-Hydroxydecanoyl-CoA <=> H+ + NADH + 3-Oxodecanoyl-CoA | cytosol | 1.1.1.211 | NZ_CP043808_1_235633_234791 or NZ_CP043808_1_659720_661366 | -
(S)-Hydroxydecanoyl-CoA hydro-lyase | (S)-Hydroxydecanoyl-CoA <=> H2O + (2E)-Decenoyl-CoA | cytosol | 4.2.1.17 | - | -
(S)-Hydroxyoctanoyl-CoA:NAD+ oxidoreductase | NAD + (S)-Hydroxyoctanoyl-CoA <=> H+ + NADH + 3-Oxooctanoyl-CoA | cytosol | 1.1.1.211 | NZ_CP043808_1_235633_234791 or NZ_CP043808_1_659720_661366 | -
(S)-Hydroxyoctanoyl-CoA hydro-lyase | (S)-Hydroxyoctanoyl-CoA <=> H2O + (2E)-Octenoyl-CoA | cytosol | 4.2.1.17 | - | -
(S)-Hydroxyhexanoyl-CoA:NAD+ oxidoreductase | NAD + (S)-Hydroxyhexanoyl-CoA <=> H+ + NADH + 3-Oxohexanoyl-CoA | cytosol | 1.1.1.211 | NZ_CP043808_1_235633_234791 or NZ_CP043808_1_659720_661366 | -
(S)-Hydroxyhexanoyl-CoA hydro-lyase | (S)-Hydroxyhexanoyl-CoA <=> H2O + (2E)-Hexenoyl-CoA | cytosol | 4.2.1.17 | - | -
cis-2-Methyl-5-isopropylhexa-2,5-dienoyl-CoA hydro-lyase | H2O + cis-2-Methyl-5-isopropylhexa-2,5-dienoyl-CoA <=> 3-Hydroxy-2,6-dimethyl-5-methylene-heptanoyl-CoA | cytosol | 4.2.1.17 | - | -
trans-2-Methyl-5-isopropylhexa-2,5-dienoyl-CoA hydro-lyase | H2O + trans-2-Methyl-5-isopropylhexa-2,5-dienoyl-CoA <=> 3-Hydroxy-2,6-dimethyl-5-methylene-heptanoyl-CoA | cytosol | 4.2.1.17 | - | -
(3S)-3-hydroxyacyl-CoA hydro-lyase | H2O + 5-Carboxy-2-pentenoyl-CoA <=> H+ + (3S)-3-Hydroxyadipyl-CoA | cytosol | 4.2.1.17 | - | -
(3S)-3-Hydroxyacyl-CoA:NAD+ oxidoreductase | NAD + (S)-3-Hydroxyacyl-CoA <=> H+ + NADH + 3-Oxoacyl-CoA | cytosol | 1.1.1.211 | NZ_CP043808_1_235633_234791 or NZ_CP043808_1_659720_661366 | -
(3S)-3-Hydroxyacyl-CoA hydro-lyase | (S)-3-Hydroxyacyl-CoA <=> H2O + trans-2-Enoyl-CoA | cytosol | 4.2.1.17 | - | -
(3R)-3-Hydroxyacyl-CoA hydro-lyase | (R)-3-Hydroxyacyl-CoA <=> H2O + cis-2,3-Dehydroacyl-CoA | cytosol | 4.2.1.17 | - | -
(S)-3-Hydroxytetradecanoyl-CoA:NAD+ oxidoreductase | H+ + NADH + 3-Oxotetradecanoyl-CoA => NAD + (S)-3-Hydroxytetradecanoyl-CoA | cytosol | 1.1.1.211 | NZ_CP043808_1_235633_234791 or NZ_CP043808_1_659720_661366 | -
(S)-3-Hydroxytetradecanoyl-CoA hydro-lyase | (S)-3-Hydroxytetradecanoyl-CoA <=> H2O + (2E)-Tetradecenoyl-CoA | cytosol | 4.2.1.17 | - | -
rxn07679 | 3-Hydroxy-OPC8-CoA <=> H2O + trans-2-Enoyl-OPC8-CoA | cytosol | 4.2.1.17 | - | -
rxn07680 | NAD + 3-Hydroxy-OPC8-CoA <=> H+ + NADH + 3-Oxo-OPC8-CoA | cytosol | 1.1.1.211 | NZ_CP043808_1_235633_234791 or NZ_CP043808_1_659720_661366 | -
rxn07683 | 3-Hydroxy-OPC6-CoA <=> H2O + trans-2-Enoyl-OPC6-CoA | cytosol | 4.2.1.17 | - | -
rxn07684 | NAD + 3-Hydroxy-OPC6-CoA <=> H+ + NADH + 3-Oxo-OPC6-CoA | cytosol | 1.1.1.211 | NZ_CP043808_1_235633_234791 or NZ_CP043808_1_659720_661366 | -
rxn07687 | 3-Hydroxy-OPC4-CoA <=> H2O + trans-2-Enoyl-OPC4-CoA | cytosol | 4.2.1.17 | - | -
rxn07688 | NAD + 3-Hydroxy-OPC4-CoA <=> H+ + NADH + 3-Oxo-OPC4-CoA | cytosol | 1.1.1.211 | NZ_CP043808_1_235633_234791 or NZ_CP043808_1_659720_661366 | -
rxn07726 | NAD + (6Z,9Z,12Z,15Z,18Z,21Z)-3-Hydroxytetracosahexa-6,9,12,15,18,21- enoyl-CoA <=> H+ + NADH + (6Z,9Z,12Z,15Z,18Z,21Z)-3-Oxotetracosahexa-6,9,12,15,18,21-enoyl-CoA | cytosol | 1.1.1.211 | NZ_CP043808_1_235633_234791 or NZ_CP043808_1_659720_661366 | -
rxn07742 | NAD + (6Z,9Z,12Z,15Z,18Z)-3-Hydroxytetracosapenta-6,9,12,15,18-enoyl-CoA <=> H+ + NADH + (6Z,9Z,12Z,15Z,18Z)-3-Oxotetracosapenta-6,9,12,15,18-enoyl-CoA | cytosol | 1.1.1.211 | NZ_CP043808_1_235633_234791 or NZ_CP043808_1_659720_661366 | -
3-hydroxy-5-methylhex-4-enoyl-CoA hydro-lyase | H2O + (2E)-5-Methylhexa-2,4-dienoyl-CoA <=> 3-Hydroxy-5-methylhex-4-enoyl-CoA | cytosol | 4.2.1.17 | - | -
3-hydroxyacyl-CoA dehydratase (3-hydroxyoctadecanoyl-CoA) | (S)-3-Hydroxyoctadecanoyl-CoA <=> H2O + (2E)-Octadecenoyl-CoA | cytosol | 4.2.1.17 | - | -
Enoyl-CoA hydratase | H2O + H+ + Methacrylyl-CoA <=> 3-Hydroxyisobutyryl-CoA | cytosol | 4.2.1.17 | - | -